Generated by homology with MetaCyc database (JunGeng/Microbiota-D3): gluconeogenesis III
Organism: Lactobacillus gasseri ATCC 33323 = JCM 1131
7 reactions and 8 genes.

1. 2,3-bisphosphoglycerate-dependent phosphoglycerate mutase, EC 5.4.2.11
   2-phospho-D-glycerate <=> 3-phospho-D-glycerate  (system)
   Genes: LGAS_RS00815 or LGAS_RS01630

2. phosphoglycerate kinase;3-phosphoglycerate kinase, EC 2.7.2.3
   ATP + 3-phospho-D-glycerate <=> ADP + 3-phospho-D-glyceroyl-phosphate  (system)
   Genes: LGAS_RS06420
   Rhea 14804; KEGG R01512

3. glyceraldehyde-3-phosphate dehydrogenase;NAD-dependent glyceraldehyde-3-phosphate dehydrogenase;NAD+-dependent glyceraldehyde-3-phosphate dehydrogenase;glyceraldehyde 3-phosphate dehydrogenase, EC 1.2.1.12
   D-glyceraldehyde 3-phosphate + NAD+ + phosphate <=> 3-phospho-D-glyceroyl-phosphate + NADH + H+  (system)
   Genes: gap
   Rhea 10303; KEGG R01061

4. fructose-bisphosphate aldolase;fructose-1,6-bisphosphate aldolase;D-fructose-1,6-bisphosphate D-glyceraldehyde-3-phosphate-lyase (glycerone-phosphate-forming);fructose bisphosphate aldolase;D-fructose 1,6-bisphosphate aldolase, EC 4.1.2.13
   beta-D-fructose 1,6-bisphosphate <=> glycerone phosphate + D-glyceraldehyde 3-phosphate  (system)
   Genes: LGAS_RS02295
   Rhea 14732; KEGG R01068

5. triose phosphate isomerase;D-glyceraldehyde-3-phosphate aldose-ketose-isomerase;triosephosphate isomerase;triose-phosphate isomerase, EC 5.3.1.1
   D-glyceraldehyde 3-phosphate <=> glycerone phosphate  (system)
   Genes: tpiA
   Rhea 18588; KEGG R01015

6. enolase;phosphoglycerate enolase;phosphopyruvate hydratase, EC 4.2.1.11
   2-phospho-D-glycerate <=> phosphoenolpyruvate + H2O  (system)
   Genes: eno or eno
   Rhea 10167; KEGG R00658

7. phosphohexose isomerase;phosphoglucose isomerase;glucose-6-phosphate isomerase;Glucose-6-phosphate isomerase;glucose 6-phosphate isomerase, EC 5.3.1.9
   D-glucose-6-phosphate <=> beta-D-fructofuranose 6-phosphate  (system)
   Genes: LGAS_RS06175
   Rhea 11819; KEGG R00771